glycogen biosynthesis I (from ADP-D-Glucose) in an organism or community that the file does not name
Subsystem of output_pathwaytools_IAI1 (PaulineGHG/aucomana), a genome-scale metabolic model of an organism or community that the file does not name. It holds 4 reactions and 4 genes.

1. glucose-1-phosphate adenylyltransferase
   H+ + ATP + α-D-glucopyranose 1-phosphate → ADP-α-D-glucose + diphosphate  (cytosol)
   Genes: ECIAI1_3576

2. glycogen synthase
   ADP-α-D-glucose + a (1→4)-α-D-glucan ⇌ ADP + a (1→4)-α-D-glucan  (cytosol)
   Genes: ECIAI1_3575

3. 1,4-alpha-glucan branching enzyme
   a (1→4)-α-D-glucan → a glycogen  (cytosol)
   Genes: ECIAI1_3578

4. phosphoglucomutase
   α-D-glucopyranose 1-phosphate ⇌ D-glucopyranose 6-phosphate  (cytosol)
   Genes: ECIAI1_0667

Genes: ECIAI1_3576, ECIAI1_3578, ECIAI1_3575, ECIAI1_0667